Carbon fixation in photosynthetic organisms in Enterocloster bolteae
Subsystem of 208479.0 (lanl/friendlyNets), a genome-scale metabolic model of Enterocloster bolteae. It holds 3 reactions and 29 genes.
The model file names no subsystems; reactions are grouped by the subsystem or pathway that their identifiers have in BiGG, VMH, KEGG or MetaCyc, so a group may be only a fragment of its pathway.

1. Sedoheptulose 1,7-bisphosphate D-glyceraldehyde-3-phosphate-lyase (rxn01334_c0), EC 4.1.2.-, 4.1.2.13
   Sedoheptulose 1,7-bisphosphate <=> D-Erythrose4-phosphate + Glycerone-phosphate  (cytosol)
   Genes: UOX72512.1 or UOX70092.1 or UOX68137.1 or UOX69044.1 or UOX69681.1 or UOX69847.1 or UOX68142.1 or UOX68139.1 or UOX69050.1 or UOX69463.1 or UOX70093.1 or UOX71894.1 or UOX69675.1 or UOX69720.1

2. D-Fructose 6-phosphate:D-glyceraldehyde-3-phosphate glycolaldehyde transferase (rxn00785_c0), EC 2.2.1.1
   D-fructose-6-phosphate + Glyceraldehyde3-phosphate <=> D-Xylulose5-phosphate + D-Erythrose4-phosphate  (cytosol)
   Genes: UOX70674.1 or UOX68045.1 or UOX70186.1 or UOX68207.1 or UOX70668.1 or UOX68515.1 or UOX72603.1 or UOX69306.1 or UOX70185.1 or UOX69307.1 or UOX70667.1 or UOX72604.1 or UOX72806.1 or UOX68516.1 or UOX68208.1

3. D-fructose-6-phosphate D-erythrose-4-phosphate-lyase (adding phosphate, acetyl-phosphate-forming) (rxn15060_c0), EC 4.1.2.22
   6-O-phosphonato-beta-D-fructofuranose + Phosphate => H2O + Acetylphosphate + D-Erythrose4-phosphate  (cytosol)